EMBL GEMs Bacillus subtilis subsp subtilis str 168: Glycerophospholipid metabolism
Organism: Bacillus subtilis subsp subtilis str 168
73 reactions and 10 genes.
The model file names no subsystems; reactions are grouped by the subsystem or pathway that their identifiers have in BiGG, VMH, KEGG or MetaCyc, so a group may be only a fragment of its pathway.

1. 2-acyl-glycerophospho-glycerol acyltransferase (n-C14:1) (2AGPGAT141)
   2-Acyl-sn-glycero-3-phosphoglycerol (n-C14:1) + ATP + Tetradecenoate (n-C14:1) => AMP + Phosphatidylglycerol (ditetradec-7-enoyl, n-C14:1) + Diphosphate  (cytosol)
   Genes: NP_389286.2

2. Acyl-(acyl carrier protein):phosphate acyltransferase (C12:0) (ACPPAT120)
   Dodecanoyl-ACP (n-C12:0ACP) + H+ + Phosphate => Acyl carrier protein + Dodecanoly-phosphate (n-C12:0)  (cytosol)
   Genes: NP_389471.1

3. Acylphosphatase (C12:0) (APH120)
   Dodecanoly-phosphate (n-C12:0) + H2O => Dodecanoate (n-C12:0) + 2 H+ + Phosphate  (cytosol)

4. 2-acyl-glycerophospho-ethanolamine acyltransferase (n-C12:0) (2AGPEAT120)
   2-Acyl-sn-glycero-3-phosphoethanolamine (n-C12:0) + ATP + Dodecanoate (n-C12:0) => AMP + Phosphatidylethanolamine (didodecanoyl, n-C12:0) + Diphosphate  (cytosol)
   Genes: NP_389286.2

5. 2-acyl-glycerophospho-glycerol acyltransferase (n-C12:0) (2AGPGAT120)
   2-Acyl-sn-glycero-3-phosphoglycerol (n-C12:0) + ATP + Dodecanoate (n-C12:0) => AMP + Phosphatidylglycerol (didodecanoyl, n-C12:0) + Diphosphate  (cytosol)
   Genes: NP_389286.2

6. Acyl-(acyl carrier protein):phosphate acyltransferase (C14:0) (ACPPAT140)
   H+ + Myristoyl-ACP (n-C14:0ACP) + Phosphate => Acyl carrier protein + Tetradecanoyl-phosphate (n-C14:0)  (cytosol)
   Genes: NP_389471.1

7. Acylphosphatase (C14:0) (APH140)
   H2O + Tetradecanoyl-phosphate (n-C14:0) => 2 H+ + Phosphate + Tetradecanoate (n-C14:0)  (cytosol)

8. 2-acyl-glycerophospho-ethanolamine acyltransferase (n-C14:0) (2AGPEAT140)
   2-Acyl-sn-glycero-3-phosphoethanolamine (n-C14:0) + ATP + Tetradecanoate (n-C14:0) => AMP + Phosphatidylethanolamine (ditetradecanoyl, n-C14:0) + Diphosphate  (cytosol)
   Genes: NP_389286.2

9. 2-acyl-glycerophospho-glycerol acyltransferase (n-C14:0) (2AGPGAT140)
   2-Acyl-sn-glycero-3-phosphoglycerol (n-C14:0) + ATP + Tetradecanoate (n-C14:0) => AMP + Phosphatidylglycerol (ditetradecanoyl, n-C14:0) + Diphosphate  (cytosol)
   Genes: NP_389286.2

10. Acyl-(acyl carrier protein):phosphate acyltransferase (C16:0) (ACPPAT160)
   H+ + Palmitoyl-ACP (n-C16:0ACP) + Phosphate => Acyl carrier protein + Hexadecanoyl-phosphate (n-C16:0)  (cytosol)
   Genes: NP_389471.1

11. Acyl-phosphate:glycerol-3-phosphate acyltransferase (C16:0) (APG3PAT160)
   Glycerol 3-phosphate + Hexadecanoyl-phosphate (n-C16:0) => 1-hexadecanoyl-sn-glycerol 3-phosphate + H+ + Phosphate  (cytosol)
   Genes: NP_389689.1

12. 1-hexadecanoyl-sn-glycerol 3-phosphate O-acyltransferase (n-C16:0) (AGPAT160), EC 2.3.1.51
   1-hexadecanoyl-sn-glycerol 3-phosphate + Palmitoyl-ACP (n-C16:0ACP) => Acyl carrier protein + 1,2-dihexadecanoyl-sn-glycerol 3-phosphate  (cytosol)

13. CDP-diacylglycerol synthetase (n-C16:0) (DASYN160), EC 2.7.7.41
   CTP + H+ + 1,2-dihexadecanoyl-sn-glycerol 3-phosphate => CDP-1,2-dihexadecanoylglycerol + Diphosphate  (cytosol)
   Genes: NP_390803.1

14. Phosphatidylserine syntase (n-C16:0) (PSSA160), EC 2.7.8.8
   CDP-1,2-dihexadecanoylglycerol + L-Serine => CMP + H+ + Phosphatidylserine (dihexadecanoyl, n-C16:0)  (cytosol)

15. Phosphatidylserine decarboxylase (n-C16:0) (PSD160), EC 4.1.1.65
   H+ + Phosphatidylserine (dihexadecanoyl, n-C16:0) => CO2 + Phosphatidylethanolamine (dihexadecanoyl, n-C16:0)  (cytosol)

16. Acyl-(acyl carrier protein):phosphate acyltransferase (C16:1) (ACPPAT161)
   H+ + Cis-hexadec-9-enoyl-[acyl-carrier protein] (n-C16:1) + Phosphate => Acyl carrier protein + Hexadecanoyl-phosphate (n-C16:1)  (cytosol)
   Genes: NP_389471.1

17. Acylphosphatase (C16:1) (APH161)
   H2O + Hexadecanoyl-phosphate (n-C16:1) => 2 H+ + Hexadecenoate (n-C16:1) + Phosphate  (cytosol)

18. 2-acyl-glycerophospho-ethanolamine acyltransferase (n-C16:1) (2AGPEAT161)
   2-Acyl-sn-glycero-3-phosphoethanolamine (n-C16:1) + ATP + Hexadecenoate (n-C16:1) => AMP + Phosphatidylethanolamine (dihexadec-9enoyl, n-C16:1) + Diphosphate  (cytosol)
   Genes: NP_389286.2

19. 2-acyl-glycerophospho-glycerol acyltransferase (n-C16:1) (2AGPGAT161)
   2-Acyl-sn-glycero-3-phosphoglycerol (n-C16:1) + ATP + Hexadecenoate (n-C16:1) => AMP + Phosphatidylglycerol (dihexadec-9-enoyl, n-C16:1) + Diphosphate  (cytosol)
   Genes: NP_389286.2

20. Acyl-(acyl carrier protein):phosphate acyltransferase (C18:0) (ACPPAT180)
   H+ + Octadecanoyl-ACP (n-C18:0ACP) + Phosphate => Acyl carrier protein + Octadecanoyl-phosphate (n-C18:0)  (cytosol)
   Genes: NP_389471.1

21. Acyl-phosphate:glycerol-3-phosphate acyltransferase (C18:0) (APG3PAT180)
   Glycerol 3-phosphate + Octadecanoyl-phosphate (n-C18:0) => 1-octadecanoyl-sn-glycerol 3-phosphate + H+ + Phosphate  (cytosol)
   Genes: NP_389689.1

22. 1-octadecanoyl-sn-glycerol 3-phosphate O-acyltransferase (n-C18:0) (AGPAT180), EC 2.3.1.51
   1-octadecanoyl-sn-glycerol 3-phosphate + Octadecanoyl-ACP (n-C18:0ACP) => Acyl carrier protein + 1,2-dioctadecanoyl-sn-glycerol 3-phosphate  (cytosol)

23. CDP-diacylglycerol synthetase (n-C18:0) (DASYN180), EC 2.7.7.41
   CTP + H+ + 1,2-dioctadecanoyl-sn-glycerol 3-phosphate => CDP-1,2-dioctadecanoylglycerol + Diphosphate  (cytosol)
   Genes: NP_390803.1

24. Phosphatidylglycerol synthase (n-C18:0) (PGSA180), EC 2.7.8.5
   CDP-1,2-dioctadecanoylglycerol + Glycerol 3-phosphate => CMP + H+ + Phosphatidylglycerophosphate (dioctadecanoyl, n-C18:0)  (cytosol)

25. Phosphatidylglycerol phosphate phosphatase (n-C18:0) (PGPP180), EC 3.1.3.27
   H2O + Phosphatidylglycerophosphate (dioctadecanoyl, n-C18:0) => Phosphatidylglycerol (dioctadecanoyl, n-C18:0) + Phosphate  (cytosol)

26. Phosphatidylserine syntase (n-C18:0) (PSSA180), EC 2.7.8.8
   CDP-1,2-dioctadecanoylglycerol + L-Serine => CMP + H+ + Phosphatidylserine (dioctadecanoyl, n-C18:0)  (cytosol)

27. Phosphatidylserine decarboxylase (n-C18:0) (PSD180), EC 4.1.1.65
   H+ + Phosphatidylserine (dioctadecanoyl, n-C18:0) => CO2 + Phosphatidylethanolamine (dioctadecanoyl, n-C18:0)  (cytosol)

28. Acyl-(acyl carrier protein):phosphate acyltransferase (C18:1) (ACPPAT181)
   H+ + Cis-octadec-11-enoyl-[acyl-carrier protein] (n-C18:1) + Phosphate => Acyl carrier protein + Octadecanoyl-phosphate (n-C18:1)  (cytosol)
   Genes: NP_389471.1

29. Acylphosphatase (C18:1) (APH181)
   H2O + Octadecanoyl-phosphate (n-C18:1) => 2 H+ + Octadecenoate (n-C18:1) + Phosphate  (cytosol)

30. 2-acyl-glycerophospho-ethanolamine acyltransferase (n-C18:1) (2AGPEAT181)
   2-Acyl-sn-glycero-3-phosphoethanolamine (n-C18:1) + ATP + Octadecenoate (n-C18:1) => AMP + Phosphatidylethanolamine (dioctadec-11-enoyl, n-C18:1) + Diphosphate  (cytosol)
   Genes: NP_389286.2

31. Diacylglycerol kinase (n-C12:0) (DAGK120)
   1,2-Diacyl-sn-glycerol (didodecanoyl, n-C12:0) + ATP => ADP + H+ + 1,2-didodecanoyl-sn-glycerol 3-phosphate  (cytosol)
   Genes: NP_388554.1

32. CDP-diacylglycerol synthetase (n-C12:0) (DASYN120), EC 2.7.7.41
   CTP + H+ + 1,2-didodecanoyl-sn-glycerol 3-phosphate => CDP-1,2-didodecanoylglycerol + Diphosphate  (cytosol)
   Genes: NP_390803.1

33. CDP-Diacylglycerol pyrophostatase (n-C12:0) (CDAPPA120), EC 3.6.1.26
   CDP-1,2-didodecanoylglycerol + H2O => CMP + 2 H+ + 1,2-didodecanoyl-sn-glycerol 3-phosphate  (cytosol)

34. Diacylglycerol kinase (n-C14:0) (DAGK140)
   1,2-Diacyl-sn-glycerol (ditetradecanoyl, n-C14:0) + ATP => ADP + H+ + 1,2-ditetradecanoyl-sn-glycerol 3-phosphate  (cytosol)
   Genes: NP_388554.1

35. CDP-diacylglycerol synthetase (n-C14:0) (DASYN140), EC 2.7.7.41
   CTP + H+ + 1,2-ditetradecanoyl-sn-glycerol 3-phosphate => CDP-1,2-ditetradecanoylglycerol + Diphosphate  (cytosol)
   Genes: NP_390803.1

36. CDP-Diacylglycerol pyrophostatase (n-C14:0) (CDAPPA140), EC 3.6.1.26
   CDP-1,2-ditetradecanoylglycerol + H2O => CMP + 2 H+ + 1,2-ditetradecanoyl-sn-glycerol 3-phosphate  (cytosol)

37. Diacylglycerol kinase (n-C14:1) (DAGK141)
   1,2-Diacyl-sn-glycerol (ditetradec-7-enoyl, n-C14:1) + ATP => ADP + H+ + 1,2-ditetradec-7-enoyl-sn-glycerol 3-phosphate  (cytosol)
   Genes: NP_388554.1

38. Diacylglycerol kinase (n-C16:0) (DAGK160), EC 2.7.1.107
   1,2-Diacyl-sn-glycerol (dihexadecanoyl, n-C16:0) + ATP => ADP + H+ + 1,2-dihexadecanoyl-sn-glycerol 3-phosphate  (cytosol)
   Genes: NP_388554.1

39. Diacylglycerol kinase (n-C16:1) (DAGK161)
   1,2-Diacyl-sn-glycerol (dihexadec-9-enoyl, n-C16:1) + ATP => ADP + H+ + 1,2-dihexadec-9-enoyl-sn-glycerol 3-phosphate  (cytosol)
   Genes: NP_388554.1

40. CDP-diacylglycerol synthetase (n-C16:1) (DASYN161), EC 2.7.7.41
   CTP + H+ + 1,2-dihexadec-9-enoyl-sn-glycerol 3-phosphate => CDP-1,2-dihexadec-9-enoylglycerol + Diphosphate  (cytosol)
   Genes: NP_390803.1

41. CDP-Diacylglycerol pyrophostatase (n-C16:1) (CDAPPA161), EC 3.6.1.26
   CDP-1,2-dihexadec-9-enoylglycerol + H2O => CMP + 2 H+ + 1,2-dihexadec-9-enoyl-sn-glycerol 3-phosphate  (cytosol)

42. Diacylglycerol kinase (n-C18:0) (DAGK180)
   1,2-Diacyl-sn-glycerol (dioctadecanoyl, n-C18:0) + ATP => ADP + H+ + 1,2-dioctadecanoyl-sn-glycerol 3-phosphate  (cytosol)
   Genes: NP_388554.1

43. Diacylglycerol kinase (n-C18:1) (DAGK181)
   1,2-Diacyl-sn-glycerol (dioctadec-11-enoyl, n-C18:1) + ATP => ADP + H+ + 1,2-dioctadec-11-enoyl-sn-glycerol 3-phosphate  (cytosol)
   Genes: NP_388554.1

44. CDP-diacylglycerol synthetase (n-C18:1) (DASYN181), EC 2.7.7.41
   CTP + H+ + 1,2-dioctadec-11-enoyl-sn-glycerol 3-phosphate => CDP-1,2-dioctadec-11-enoylglycerol + Diphosphate  (cytosol)
   Genes: NP_390803.1

45. CDP-Diacylglycerol pyrophostatase (n-C18:1) (CDAPPA181), EC 3.6.1.26
   CDP-1,2-dioctadec-11-enoylglycerol + H2O => CMP + 2 H+ + 1,2-dioctadec-11-enoyl-sn-glycerol 3-phosphate  (cytosol)

46. Lysophospholipase L2 (2-acylglycerophosphoethanolamine, n-C16:0) (LPLIPAL2E160), EC 3.1.1.5
   2-Acyl-sn-glycero-3-phosphoethanolamine (n-C16:0) + H2O => Sn-Glycero-3-phosphoethanolamine + H+ + Hexadecanoate (n-C16:0)  (cytosol)
   Genes: NP_390929.1

47. Glycerophosphodiester phosphodiesterase (Glycerophosphoethanolamine) (GPDDA2), EC 3.1.4.46
   Sn-Glycero-3-phosphoethanolamine + H2O => Ethanolamine + Glycerol 3-phosphate + H+  (cytosol)
   Genes: NP_388095.1 or NP_390298.2

48. Glycerol-3-phosphate acyltransferase (C18:0) (G3PAT180), EC 2.3.1.15
   Glycerol 3-phosphate + Octadecanoyl-ACP (n-C18:0ACP) => 1-octadecanoyl-sn-glycerol 3-phosphate + Acyl carrier protein  (cytosol)
   Genes: NP_389471.1 or NP_389689.1

49. Glycerol-3-phosphate dehydrogenase (NAD) (G3PD1), EC 1.1.1.94
   Glycerol 3-phosphate + NAD+ <=> Dihydroxyacetone phosphate + H+ + NADH  (cytosol)
   Genes: NP_390164.1

50. Glycerol 3 phosphate dehydrogenase  menaquinone 7 (G3PD4)
   Glycerol 3-phosphate + Menaquinone 7 => Dihydroxyacetone phosphate + Menaquinol 7  (cytosol)
   Genes: NP_388811.2

51. 2-acyl-glycerophospho-ethanolamine acyltransferase (n-C16:0) (2AGPEAT160), EC 2.3.1.40
   2-Acyl-sn-glycero-3-phosphoethanolamine (n-C16:0) + ATP + Hexadecanoate (n-C16:0) => AMP + Phosphatidylethanolamine (dihexadecanoyl, n-C16:0) + Diphosphate  (cytosol)
   Genes: NP_389286.2

52. Lysophospholipase L2 (2-acylglycerophosphoethanolamine, n-C18:0) (LPLIPAL2E180), EC 3.1.1.5
   2-Acyl-sn-glycero-3-phosphoethanolamine (n-C18:0) + H2O => Sn-Glycero-3-phosphoethanolamine + H+ + Octadecanoate (n-C18:0)  (cytosol)
   Genes: NP_390929.1

53. 2-acyl-glycerophospho-ethanolamine acyltransferase (n-C18:0) (2AGPEAT180), EC 2.3.1.40
   2-Acyl-sn-glycero-3-phosphoethanolamine (n-C18:0) + ATP + Octadecanoate (n-C18:0) => AMP + Phosphatidylethanolamine (dioctadecanoyl, n-C18:0) + Diphosphate  (cytosol)
   Genes: NP_389286.2

54. Lysophospholipase L2 (2-acylglycerophosphoglycerol, n-C18:0) (LPLIPAL2G180)
   2-Acyl-sn-glycero-3-phosphoglycerol (n-C18:0) + H2O => Glycerophosphoglycerol + H+ + Octadecanoate (n-C18:0)  (cytosol)

55. Glycerophosphodiester phosphodiesterase (Glycerophosphoglycerol) (GPDDA4), EC 3.1.4.46
   Glycerophosphoglycerol + H2O => Glycerol + Glycerol 3-phosphate + H+  (cytosol)
   Genes: NP_388095.1 or NP_390298.2

56. Phosphatidate phosphatase (periplasmic, n-C12:0) (PAPA120pp)
   H2O + 1,2-didodecanoyl-sn-glycerol 3-phosphate => 1,2-Diacyl-sn-glycerol (didodecanoyl, n-C12:0) + Phosphate  (periplasm)

57. Phosphatidate phosphatase (periplasmic, n-C14:0) (PAPA140pp)
   H2O + 1,2-ditetradecanoyl-sn-glycerol 3-phosphate => 1,2-Diacyl-sn-glycerol (ditetradecanoyl, n-C14:0) + Phosphate  (periplasm)

58. Phosphatidate phosphatase (periplasmic, n-C14:1) (PAPA141pp)
   H2O + 1,2-ditetradec-7-enoyl-sn-glycerol 3-phosphate => 1,2-Diacyl-sn-glycerol (ditetradec-7-enoyl, n-C14:1) + Phosphate  (periplasm)

59. Phosphatidate phosphatase (periplasmic, n-C16:0) (PAPA160pp), EC 3.1.3.4
   H2O + 1,2-dihexadecanoyl-sn-glycerol 3-phosphate => 1,2-Diacyl-sn-glycerol (dihexadecanoyl, n-C16:0) + Phosphate  (periplasm)

60. Phosphatidate phosphatase (periplasmic, n-C16:1) (PAPA161pp)
   H2O + 1,2-dihexadec-9-enoyl-sn-glycerol 3-phosphate => 1,2-Diacyl-sn-glycerol (dihexadec-9-enoyl, n-C16:1) + Phosphate  (periplasm)

61. Phosphatidate phosphatase (periplasmic, n-C18:0) (PAPA180pp)
   H2O + 1,2-dioctadecanoyl-sn-glycerol 3-phosphate => 1,2-Diacyl-sn-glycerol (dioctadecanoyl, n-C18:0) + Phosphate  (periplasm)

62. Phosphatidate phosphatase (periplasmic, n-C18:1) (PAPA181pp)
   H2O + 1,2-dioctadec-11-enoyl-sn-glycerol 3-phosphate => 1,2-Diacyl-sn-glycerol (dioctadec-11-enoyl, n-C18:1) + Phosphate  (periplasm)

63. Phospholipase A1 (phosphatidylethanolamine, n-C12:0) (periplasm) (PLIPA1E120pp)
   H2O + Phosphatidylethanolamine (didodecanoyl, n-C12:0) => 2-Acyl-sn-glycero-3-phosphoethanolamine (n-C12:0) + Dodecanoate (n-C12:0) + H+  (periplasm)

64. Phospholipase A1 (phosphatidylethanolamine, n-C14:0) (periplasm) (PLIPA1E140pp)
   H2O + Phosphatidylethanolamine (ditetradecanoyl, n-C14:0) => 2-Acyl-sn-glycero-3-phosphoethanolamine (n-C14:0) + H+ + Tetradecanoate (n-C14:0)  (periplasm)

65. Phospholipase A1 (phosphatidylethanolamine, n-C16:0) (periplasm) (PLIPA1E160pp), EC 3.1.1.32
   H2O + Phosphatidylethanolamine (dihexadecanoyl, n-C16:0) => 2-Acyl-sn-glycero-3-phosphoethanolamine (n-C16:0) + H+ + Hexadecanoate (n-C16:0)  (periplasm)

66. Phospholipase A1 (phosphatidylethanolamine, n-C16:1) (periplasm) (PLIPA1E161pp)
   H2O + Phosphatidylethanolamine (dihexadec-9enoyl, n-C16:1) => 2-Acyl-sn-glycero-3-phosphoethanolamine (n-C16:1) + H+ + Hexadecenoate (n-C16:1)  (periplasm)

67. Phospholipase A1 (phosphatidylethanolamine, n-C18:0) (periplasm) (PLIPA1E180pp), EC 3.1.1.32
   H2O + Phosphatidylethanolamine (dioctadecanoyl, n-C18:0) => 2-Acyl-sn-glycero-3-phosphoethanolamine (n-C18:0) + H+ + Octadecanoate (n-C18:0)  (periplasm)

68. Phospholipase A1 (phosphatidylethanolamine, n-C18:1) (periplasm) (PLIPA1E181pp)
   H2O + Phosphatidylethanolamine (dioctadec-11-enoyl, n-C18:1) => 2-Acyl-sn-glycero-3-phosphoethanolamine (n-C18:1) + H+ + Octadecenoate (n-C18:1)  (periplasm)

69. Phospholipase A1 (phosphatidylglycerol, n-C12:0) (periplasm) (PLIPA1G120pp)
   H2O + Phosphatidylglycerol (didodecanoyl, n-C12:0) => 2-Acyl-sn-glycero-3-phosphoglycerol (n-C12:0) + Dodecanoate (n-C12:0) + H+  (periplasm)

70. Phospholipase A1 (phosphatidylglycerol, n-C14:0) (periplasm) (PLIPA1G140pp)
   H2O + Phosphatidylglycerol (ditetradecanoyl, n-C14:0) => 2-Acyl-sn-glycero-3-phosphoglycerol (n-C14:0) + H+ + Tetradecanoate (n-C14:0)  (periplasm)

71. Phospholipase A1 (phosphatidylglycerol, n-C14:1) (periplasm) (PLIPA1G141pp)
   H2O + Phosphatidylglycerol (ditetradec-7-enoyl, n-C14:1) => 2-Acyl-sn-glycero-3-phosphoglycerol (n-C14:1) + H+ + Tetradecenoate (n-C14:1)  (periplasm)

72. Phospholipase A1 (phosphatidylglycerol, n-C16:1) (periplasm) (PLIPA1G161pp)
   H2O + Phosphatidylglycerol (dihexadec-9-enoyl, n-C16:1) => 2-Acyl-sn-glycero-3-phosphoglycerol (n-C16:1) + H+ + Hexadecenoate (n-C16:1)  (periplasm)

73. Phospholipase A1 (phosphatidylglycerol, n-C18:0) (periplasm) (PLIPA1G180pp)
   H2O + Phosphatidylglycerol (dioctadecanoyl, n-C18:0) => 2-Acyl-sn-glycero-3-phosphoglycerol (n-C18:0) + H+ + Octadecanoate (n-C18:0)  (periplasm)